AGORA2 Escherichia coli KTE161: Glycine, serine, alanine, and threonine metabolism
Organism: Escherichia coli KTE161
21 reactions and 36 genes.

1. Aminoacetone:Oxygen Oxidoreductase (Deaminating) (Flavin-Containing) (AACTOOR), EC 1.4.3.21, 1.4.3.4, 1.4.3.6
   ammonioacetone + H2O + O2 => Hydrogen peroxide + methylglyoxal + Ammonium  (cytosol)
   Genes: A31G_RS06020

2. aspartate kinase, irreversible (ASPKi)
   L-aspartate + ATP => 4-Phospho-L-aspartate + ADP  (cytosol)
   Genes: 1182733.3.1529.peg or 1182733.3.1608.peg or 1182733.3.2095.peg

3. aspartate-semialdehyde dehydrogenase (ASAD), EC 1.2.1.11
   L-Aspartate 4-semialdehyde + NADP+ + phosphate <=> 4-Phospho-L-aspartate + H+ + NADPH  (cytosol)
   Genes: 1182733.3.944_2.peg

4. choline dehydrogenase (CHOLD), EC 1.1.1.-, 1.1.1.1
   Choline + NAD+ => betaine aldehyde + H+ + NADH  (cytosol)
   Genes: A31G_RS11400 or (A31G_RS17755 or A31G_RS06820 or WP_000061766.1 or WP_000741518.1 or A31G_RS26020 or A31G_RS05580 or A31G_RS14165 or WP_001058802.1)

5. betaine-aldehyde dehydrogenase (BETALDHx), EC 1.2.1.8
   betaine aldehyde + H2O + NAD+ => glycine betaine + 2 H+ + NADH  (cytosol)
   Genes: A31G_RS11395

6. betaine-aldehyde dehydrogenase (BETALDHy), EC 1.2.1.8
   betaine aldehyde + H2O + NADP+ => glycine betaine + 2 H+ + NADPH  (cytosol)
   Genes: A31G_RS11395

7. homoserine dehydrogenase (NADH) (HSDx), EC 1.1.1.3
   L-homoserine + NAD+ <=> L-Aspartate 4-semialdehyde + H+ + NADH  (cytosol)
   Genes: 1182733.3.1529_1.peg or 1182733.3.2095_1.peg

8. homoserine dehydrogenase (NADPH) (HSDy), EC 1.1.1.3
   L-homoserine + NADP+ <=> L-Aspartate 4-semialdehyde + H+ + NADPH  (cytosol)
   Genes: 1182733.3.1529.peg or 1182733.3.2095.peg

9. homoserine kinase (HSK), EC 2.7.1.39
   ATP + L-homoserine => ADP + H+ + O-phosphonato-L-homoserine(2-)  (cytosol)
   Genes: 1182733.3.2096_6.peg

10. Threonine Synthase (THRS), EC 4.2.3.1
   H2O + O-phosphonato-L-homoserine(2-) => phosphate + L-threonine  (cytosol)
   Genes: 1182733.3.2097.peg

11. Threonine aldolase (THRAi)
   L-threonine => Acetaldehyde + Glycine  (cytosol)
   Genes: 1182733.3.3130.peg

12. glycine-cleavage complex (GCCa), EC 1.4.4.2
   Glycine + H+ + Lipoylprotein => S-Aminomethyldihydrolipoylprotein + CO2  (cytosol)
   Genes: A31G_RS21365

13. glycine cleavage complex (GCCb), EC 2.1.2.10
   S-Aminomethyldihydrolipoylprotein + 5,6,7,8-Tetrahydrofolate => Dihydrolipolprotein + 5,10-Methylenetetrahydrofolate + Ammonium  (cytosol)
   Genes: (A31G_RS21360 and A31G_RS21355) or (A31G_RS00460 or WP_001028612.1)

14. glycine-cleavage complex (GCCc), EC 1.8.1.4
   Dihydrolipolprotein + NAD+ => H+ + Lipoylprotein + NADH  (cytosol)
   Genes: A31G_RS12775 or (A31G_RS21365 and A31G_RS21360) or (unknown gene and A31G_RS21360 and unknown gene)

15. Glycine Hydroxymethyltransferase, Reversible (GHMT2r), EC 2.1.2.1
   L-serine + 5,6,7,8-Tetrahydrofolate <=> Glycine + H2O + 5,10-Methylenetetrahydrofolate  (cytosol)
   Genes: 1182733.3.4911.peg

16. glycine C-acetyltransferase (GLYAT), EC 2.3.1.29
   Acetyl-CoA + Glycine <=> L-2-amino-3-oxobutanoic acid + CoA  (cytosol)
   Genes: 1182733.3.1142_4.peg or 1182733.3.585_5.peg

17. L-threonine dehydrogenase (THRD), EC 1.1.1.103
   NAD+ + L-threonine => L-2-amino-3-oxobutanoic acid + H+ + NADH  (cytosol)
   Genes: 1182733.3.1141.peg

18. L-Threonine Deaminase (THRD_L), EC 4.3.1.19
   L-threonine => 2-Oxobutanoate + Ammonium  (cytosol)
   Genes: 1182733.3.1359_3.peg or 1182733.3.443_2.peg

19. Phosphoserine Transaminase (PSERT), EC 2.6.1.52
   3-phosphonatooxypyruvate(3-) + L-glutamate => 2-Oxoglutarate + O-Phospho-L-serine  (cytosol)
   Genes: 1182733.3.3168_2.peg

20. Phosphoserine Phosphatase (L-Serine) (PSP_L), EC 3.1.3.3
   H2O + O-Phospho-L-serine => phosphate + L-serine  (cytosol)
   Genes: 1182733.3.2077_4.peg

21. d_Serine deaminase (SERD_D), EC 4.3.1.18
   D-serine => Ammonium + Pyruvate  (cytosol)
   Genes: A31G_RS01080 or WP_000426427.1